One subsystem of Lactobacillus parafarraginis DSM 18390 = JCM 14109 (Tjmoutinho/Lactobacillus), a genome-scale metabolic model of Lentilactobacillus parafarraginis DSM 18390 = JCM 14109: 3 reactions and 4 genes.
The model file names no subsystems; reactions are grouped by the subsystem or pathway that their identifiers have in BiGG, VMH, KEGG or MetaCyc, so a group may be only a fragment of its pathway.

- L-Glutamate <-> D-Glutamate in the cytosol. glutamate racemase (EC 5.1.1.3), encoded by (1423786_._4_._peg_._1751 or 1423786_._4_._peg_._1887) or 1423786_._4_._peg_._1559.
- ATP + D-Glutamate + UDP-N-acetylmuramoyl-L-alanine -> ADP + Phosphate + H+ + UDP-N-acetylmuramoyl-L-alanyl-D-glutamate in the cytosol. UDP-N-acetylmuramoyl-L-alanine:D-glutamate ligase(ADP-forming) (EC 6.3.2.9), encoded by 1423786_._4_._peg_._694.
- ATP + L-Alanine + UDP-MurNAc -> ADP + Phosphate + H+ + UDP-N-acetylmuramoyl-L-alanine in the cytosol. UDP-N-acetylmuramate:L-alanine ligase (ADP-forming) (EC 6.3.2.8), no gene assigned.

Genes: 1423786_._4_._peg_._694, 1423786_._4_._peg_._1751, 1423786_._4_._peg_._1887, 1423786_._4_._peg_._1559

Subsystem: D-Glutamine and D-glutamate metabolism